L-serine biosynthesis I in Haemophilus haemolyticus
Subsystem of Generated by homology with MetaCyc database (JunGeng/Microbiota-D3), a genome-scale metabolic model of Haemophilus haemolyticus. It holds 3 reactions and 4 genes.

1. 3-phospho-L-serine phosphatase;3-phosphoserine phosphatase;L-3-phosphoserine phosphatase, EC 3.1.3.3
   3-phospho-L-serine + H2O → phosphate + L-serine  (system)
   Genes: WP_005644499.1 or WP_005646764.1
   Rhea 21209; KEGG R00582

2. phosphoserine transaminase;phosphoserine aminotransferase;3-phosphoserine aminotransferase, EC 2.6.1.52
   2-oxoglutarate + 3-phospho-L-serine ⇌ 3-phosphooxypyruvate + L-glutamate  (system)
   Genes: WP_005646289.1
   Rhea 14332; KEGG R04173

3. D-3-phosphoglycerate dehydrogenase, EC 1.1.1.95
   3-phospho-D-glycerate + NAD+ ⇌ 3-phosphooxypyruvate + NADH + H+  (system)
   Genes: WP_005644580.1
   Rhea 12644; KEGG R01513